Cysteine and methionine metabolism - Bacillus sp. KH172YL63
KEGG pathway back00270
Organism: Bacillus sp. KH172YL63 (Prokaryotes > Bacteria > Bacilli > Bacillus)
Genes are placed on KEGG's reference pathway by orthology. The organism may not use every step.
Only part of this genome's gene assignments is listed here.
Class: Metabolism > Amino acid metabolism

Cysteine and methionine are sulfur-containing amino acids. Cysteine is synthesized from serine through different pathways in different organism groups. In bacteria and plants, cysteine is converted from serine (via acetylserine) by transfer of hydrogen sulfide. In animals, methionine-derived homocysteine is used as sulfur source and its condensation product with serine (cystathionine) is converted to cysteine. Cysteine is metabolized to pyruvate in multiple routes. Methionine is an essential amino acid, which animals cannot synthesize. In bacteria and plants, methionine is synthesized from aspartate. S-Adenosylmethionine (SAM), synthesized from methionine and ATP, is a methyl group donor in many important transfer reactions including DNA methylation for regulation of gene expression. SAM may also be used to regenerate methionine in the methionine salvage pathway.

Reactions
  L-Methionine => S-Adenosyl-L-methionine. Orthophosphate + Diphosphate + S-Adenosyl-L-methionine <=> ATP + L-Methionine + H2O (R00177, EC 2.5.1.6). Catalysed by S-adenosylmethionine synthetase: metK (KH172YL63_34830).
  S-Adenosyl-L-methionine => S-Adenosylmethioninamine. S-Adenosyl-L-methionine + H+ <=> S-Adenosylmethioninamine + CO2 (R00178, EC 4.1.1.50). Catalysed by S-adenosylmethionine decarboxylase: speD (KH172YL63_19740), speH (KH172YL63_32250).
  L-Cystathionine => L-Homocysteine. L-Cystathionine + H2O <=> L-Homocysteine + Ammonia + Pyruvate (R01286, EC 4.4.1.13). Catalysed by cysteine-S-conjugate beta-lyase: metC_1 (KH172YL63_16920).
  O-Acetyl-L-serine + Hydrogen sulfide => L-Cysteine. O-Acetyl-L-serine + Hydrogen sulfide <=> L-Cysteine + Acetate (R00897, EC 2.5.1.47). Catalysed by cysteine synthase: cysK (KH172YL63_00780).
  L-Cysteine <=> Pyruvate. L-Cysteine + H2O <=> Hydrogen sulfide + Pyruvate + Ammonia (R00782, EC 4.4.1.13). Catalysed by cysteine-S-conjugate beta-lyase: metC_1.
  L-Cystine => Thiocysteine. L-Cystine + H2O <=> Pyruvate + Ammonia + Thiocysteine (R02408, EC 4.4.1.13). Catalysed by cysteine-S-conjugate beta-lyase: metC_1.
  O-Phospho-L-serine => L-Cysteine. O-Phospho-L-serine + Hydrogen sulfide <=> L-Cysteine + Orthophosphate (R07274, EC 2.5.1.47). Catalysed by cysteine synthase: cysK.
